Path2Models BMID000000142608: genome-scale metabolic model of Listeria monocytogenes 07PF0776
Generated automatically from KEGG and MetaCyc with the SuBliMinaL Toolbox for the Path2Models project (PMID 24180668). The file also holds 843 placeholder transport steps without genes, one for each metabolite, which are not listed.

The model has 853 reactions, 1628 metabolites and 578 genes. Metabolites by compartment: intracellular 798, extracellular 797, biomass 33.
The model assigns no subsystems; reactions are grouped by the KEGG pathway of their KEGG reaction, so a group may be only a fragment of its pathway. Arrows are two-way because the pipeline did not curate directions.

Subsystems (reactions, genes):
- Purine metabolism: 75, 55
- Pyrimidine metabolism: 65, 44
- Porphyrin and chlorophyll metabolism: 46, 33
- Fatty acid biosynthesis: 42, 14
- Glycolysis / Gluconeogenesis: 40, 56
- Pyruvate metabolism: 32, 41
- Cysteine and methionine metabolism: 32, 24
- Arginine and proline metabolism: 30, 24
- Amino sugar and nucleotide sugar metabolism: 29, 39
- Phenylalanine, tyrosine and tryptophan biosynthesis: 29, 21
- Alanine, aspartate and glutamate metabolism: 27, 25
- Valine, leucine and isoleucine biosynthesis: 24, 11
- Aminoacyl-tRNA biosynthesis: 24, 25
- Terpenoid backbone biosynthesis: 23, 21
- Methane metabolism: 21, 39
- Carbon fixation pathways in prokaryotes: 21, 32
- One carbon pool by folate: 21, 12
- Folate biosynthesis: 21, 11
- Fructose and mannose metabolism: 20, 51
- Starch and sucrose metabolism: 20, 20
- Reactions with no subsystem: 20, 29
- Pentose phosphate pathway: 19, 33
- Citrate cycle (TCA cycle): 19, 20
- Glycine, serine and threonine metabolism: 19, 32
- Valine, leucine and isoleucine degradation: 19, 12
- Propanoate metabolism: 19, 23
- Pantothenate and CoA biosynthesis: 19, 18
- Glycerophospholipid metabolism: 19, 17
- Lysine biosynthesis: 17, 18
- Nicotinate and nicotinamide metabolism: 17, 12
- Carbon fixation in photosynthetic organisms: 15, 29
- Ubiquinone and other terpenoid-quinone biosynthesis: 13, 10
- Peptidoglycan biosynthesis: 13, 10
- Galactose metabolism: 12, 18
- Butanoate metabolism: 12, 20
- Glyoxylate and dicarboxylate metabolism: 11, 11
- Thiamine metabolism: 11, 11
- Inositol phosphate metabolism: 10, 9
- Nitrogen metabolism: 10, 9
- Histidine metabolism: 10, 11
- Biotin metabolism: 10, 7
- Glycerolipid metabolism: 9, 13
- Selenocompound metabolism: 9, 9
- Vitamin B6 metabolism: 9, 5
- Cyanoamino acid metabolism: 8, 7
- Phenylalanine metabolism: 7, 6
- Pentose and glucuronate interconversions: 6, 9
- Glutathione metabolism: 6, 7
- Taurine and hypotaurine metabolism: 6, 10
- Tyrosine metabolism: 6, 4
- D-Glutamine and D-glutamate metabolism: 6, 8
- Biosynthesis of unsaturated fatty acids: 5, 7
- C5-Branched dibasic acid metabolism: 5, 7
- Riboflavin metabolism: 5, 2
- beta-Alanine metabolism: 4, 5
- D-Alanine metabolism: 4, 5
- Carotenoid biosynthesis: 4, 1
- Fatty acid degradation: 3, 2
- Benzoate degradation: 3, 3
- Tryptophan metabolism: 3, 4
- Sulfur metabolism: 3, 3
- Glucosinolate biosynthesis: 3, 1
- Styrene degradation: 3, 3
- Xylene degradation: 3, 3
- D-Arginine and D-ornithine metabolism: 3, 1
- Streptomycin biosynthesis: 3, 3
- Butirosin and neomycin biosynthesis: 3, 2
- Synthesis and degradation of ketone bodies: 2, 2
- Lysine degradation: 2, 2
- Novobiocin biosynthesis: 2, 3
- Isoquinoline alkaloid biosynthesis: 2, 2
- Tropane, piperidine and pyridine alkaloid biosynthesis: 2, 2
- Dioxin degradation: 2, 2
- Phosphonate and phosphinate metabolism: 2, 2
- Arachidonic acid metabolism: 2, 1
- Chloroalkane and chloroalkene degradation: 2, 1
- Naphthalene degradation: 2, 1
- Aminobenzoate degradation: 2, 3
- Lipoic acid metabolism: 2, 2
- Primary bile acid biosynthesis: 2, 1
- Ether lipid metabolism: 2, 1
- Fatty acid elongation: 1, 1
- Biosynthesis of siderophore group nonribosomal peptides: 1, 1
- Benzoxazinoid biosynthesis: 1, 1
- Tetracycline biosynthesis: 1, 4
- Aflatoxin biosynthesis: 1, 4
- Ascorbate and aldarate metabolism: 1, 2
- Biosynthesis of type II polyketide products: 1, 1
- Zeatin biosynthesis: 1, 1
- Phenylpropanoid biosynthesis: 1, 3
- Biosynthesis of ansamycins: 1, 5

Biomass reaction BIOMASS_REACTION: glycine + L-tyrosine zwitterion + L-aspartate(1-) + L-lysinium(1+) + L-threonine zwitterion + L-isoleucine zwitterion + L-leucine zwitterion + L-valine zwitterion + L-argininium(1+) + L-asparagine zwitterion + glutamate(1-) + L-glutamine zwitterion + L-proline + L-histidine zwitterion + L-alanine zwitterion + L-serine + L-cysteine zwitterion + L-methionine zwitterion + L-phenylalanine + L-tryptophan zwitterion + AMP + GMP(3-) + CMP + UMP(2-) + dAMP + dGMP(2-) + dCMP(2-) + dTMP + glycogen + ATP => ADP + phosphate + biomass